1602169.0 (lanl/friendlyNets): Starch and sucrose metabolism
Organism: Prevotella pectinovora
7 reactions and 5 genes.
The model file names no subsystems; reactions are grouped by the subsystem or pathway that their identifiers have in BiGG, VMH, KEGG or MetaCyc, so a group may be only a fragment of its pathway.

1. Maltose:phosphate 1-beta-D-glucosyltransferase, EC 2.4.1.8
   Phosphate + Maltose <-> beta-D-Glucose 1-phosphate + D-Glucose  (cytosol)
   Genes: KIP64611.1

2. Amylomaltase (maltotetraose), EC 2.4.1.25, 2.4.1.8, 3.2.1.20
   Maltose + Maltotetraose <-> D-Glucose + Maltopentaose  (cytosol)
   Genes: KIP62866.1

3. Amylomaltase (maltopentaose), EC 2.4.1.25, 2.4.1.8, 3.2.1.20
   Maltose + Maltopentaose <-> Maltohexaose + D-Glucose  (cytosol)
   Genes: KIP62866.1

4. Amylomaltase (maltotriose), EC 2.4.1.25, 2.4.1.8, 3.2.1.20
   Amylotriose + Maltose <-> D-Glucose + Maltotetraose  (cytosol)
   Genes: KIP62866.1

5. beta-D-Glucose 1-phosphate 1,6-phosphomutase, EC 5.4.2.6
   beta-D-Glucose 1-phosphate <-> beta-D-Glucose 6-phosphate  (cytosol)
   Genes: KIP61897.1

6. cellobiose glucohydrolase, EC 3.2.1.21, 3.2.1.74
   CELB + H2O -> 2 D-Glucose  (cytosol)
   Genes: KIP64382.1 or KIP62812.1

7. UDPglucose:D-fructose 2-alpha-D-glucosyltransferase, EC 2.4.1.13
   Sucrose + UDP -> UDP-glucose + D-Fructose  (cytosol)

Genes: KIP62866.1, KIP64611.1, KIP61897.1, KIP64382.1, KIP62812.1